A KEGG organism pathway
Organism: Streptococcus pneumoniae SPN034183 (serotype 3) (Prokaryotes > Bacteria > Bacilli > Streptococcus)
The steps and any description are KEGG's general ones. This genome's genes are matched to them by orthology.

Reaction sequence 1
(1) Pyruvate => (S)-2-Acetolactate. (S)-2-Acetolactate + CO2 <=> 2 Pyruvate (R00226, EC 2.2.1.6). Catalysed by acetolactate synthase I/II/III large subunit: alsS (SPN034183_04340); acetolactate synthase I/III small subunit: ilvH (SPN034183_04350).
(2) (S)-2-Acetolactate <=> 3-Hydroxy-3-methyl-2-oxobutanoic acid (R05071, EC 1.1.1.86). Catalysed by ketol-acid reductoisomerase: ilvC (SPN034183_04360).
(3) 3-Hydroxy-3-methyl-2-oxobutanoic acid <=> (R)-2,3-Dihydroxy-3-methylbutanoate. (R)-2,3-Dihydroxy-3-methylbutanoate + NADP+ <=> 3-Hydroxy-3-methyl-2-oxobutanoic acid + NADPH + H+ (R04440, EC 1.1.1.86). Catalysed by ketol-acid reductoisomerase: ilvC.
  Alternative to steps 2-3: (S)-2-Acetolactate => (R)-2,3-Dihydroxy-3-methylbutanoate. (R)-2,3-Dihydroxy-3-methylbutanoate + NADP+ <=> (S)-2-Acetolactate + NADPH + H+ (R04439, EC 1.1.1.86). Catalysed by ketol-acid reductoisomerase: ilvC.
(4) (R)-2,3-Dihydroxy-3-methylbutanoate => 3-Methyl-2-oxobutanoic acid. (R)-2,3-Dihydroxy-3-methylbutanoate <=> 3-Methyl-2-oxobutanoic acid + H2O (R04441, EC 4.2.1.9). Catalysed by dihydroxy-acid dehydratase: ilvD (SPN034183_18820).
(5) 3-Methyl-2-oxobutanoic acid => L-Valine. L-Valine + 2-Oxoglutarate <=> 3-Methyl-2-oxobutanoic acid + L-Glutamate (R01214, EC 2.6.1.42). Catalysed by branched-chain amino acid aminotransferase: SPN034183_07670, SPN034183_09560.
(6) New starting compound: 2-Oxobutanoate => (S)-2-Aceto-2-hydroxybutanoate. Pyruvate + 2-Oxobutanoate <=> (S)-2-Aceto-2-hydroxybutanoate + CO2 (R08648, EC 2.2.1.6). Catalysed by acetolactate synthase I/II/III large subunit: alsS; acetolactate synthase I/III small subunit: ilvH.
(7) (S)-2-Aceto-2-hydroxybutanoate <=> (R)-3-Hydroxy-3-methyl-2-oxopentanoate (R05069, EC 1.1.1.86). Catalysed by ketol-acid reductoisomerase: ilvC.
(8) (R)-3-Hydroxy-3-methyl-2-oxopentanoate <=> (R)-2,3-Dihydroxy-3-methylpentanoate. (R)-2,3-Dihydroxy-3-methylpentanoate + NADP+ <=> (R)-3-Hydroxy-3-methyl-2-oxopentanoate + NADPH + H+ (R05068, EC 1.1.1.86). Catalysed by ketol-acid reductoisomerase: ilvC.
(9) (R)-2,3-Dihydroxy-3-methylpentanoate => (S)-3-Methyl-2-oxopentanoic acid. (R)-2,3-Dihydroxy-3-methylpentanoate <=> (S)-3-Methyl-2-oxopentanoic acid + H2O (R05070, EC 4.2.1.9). Catalysed by dihydroxy-acid dehydratase: ilvD.
(10) (S)-3-Methyl-2-oxopentanoic acid => L-Isoleucine. L-Isoleucine + 2-Oxoglutarate <=> (S)-3-Methyl-2-oxopentanoic acid + L-Glutamate (R02199, EC 2.6.1.42). Catalysed by branched-chain amino acid aminotransferase: SPN034183_07670, SPN034183_09560.

Further reactions
  L-Threonine => 2-Oxobutanoate. L-Threonine <=> 2-Oxobutanoate + Ammonia (R00996, EC 4.3.1.19). Catalysed by threonine dehydratase: ilvA (SPN034183_04390).
  (R)-2-Methylmalate => 2-Methylmaleate. (R)-2-Methylmalate <=> 2-Methylmaleate + H2O (R03896, EC 4.2.1.35). Catalysed by 3-isopropylmalate/(R)-2-methylmalate dehydratase small subunit: SPN034183_11220.
  2-Methylmaleate => D-erythro-3-Methylmalate. 2-Methylmaleate + H2O <=> D-erythro-3-Methylmalate (R03898, EC 4.2.1.35). Catalysed by 3-isopropylmalate/(R)-2-methylmalate dehydratase small subunit: SPN034183_11220.
  alpha-Isopropylmalate <=> 2-Isopropylmaleate. alpha-Isopropylmalate <=> 2-Isopropylmaleate + H2O (R03968, EC 4.2.1.33). Catalysed by 3-isopropylmalate/(R)-2-methylmalate dehydratase small subunit: SPN034183_11220.
  (2R,3S)-3-Isopropylmalate <=> 2-Isopropylmaleate. (2R,3S)-3-Isopropylmalate <=> 2-Isopropylmaleate + H2O (R04001, EC 4.2.1.33). Catalysed by 3-isopropylmalate/(R)-2-methylmalate dehydratase small subunit: SPN034183_11220.
  3-Methyl-2-oxobutanoic acid <=> L-Valine. L-Valine + Pyruvate <=> 3-Methyl-2-oxobutanoic acid + L-Alanine (R01215, EC 2.6.1.66). Catalysed by alanine-synthesizing transaminase: SPN034183_17570.
  L-Leucine <=> 4-Methyl-2-oxopentanoate. L-Leucine + 2-Oxoglutarate <=> 4-Methyl-2-oxopentanoate + L-Glutamate (R01090, EC 2.6.1.42). Catalysed by branched-chain amino acid aminotransferase: SPN034183_07670, SPN034183_09560.

This pathway is Valine, leucine and isoleucine biosynthesis - Streptococcus pneumoniae SPN034183 (serotype 3).
KEGG pathway spnu00290
Class: Metabolism > Amino acid metabolism

Modules complete in this genome
  Valine/isoleucine biosynthesis, pyruvate => valine / 2-oxobutanoate => isoleucine (M00019)
  Isoleucine biosynthesis, threonine => 2-oxobutanoate => isoleucine (M00570)
